Cardiolipin Biosynthesis CL(13:0/13:0/i-14:0/18:0) (SMP0303353)

Organism: Mus musculus
Category: Metabolite Pathway / Metabolic

Description
Cardiolipin (CL) is an important component of the inner mitochondrial membrane where it constitutes about 20% of the total lipid composition. It is essential for the optimal function of numerous enzymes that are involved in mitochondrial energy metabolism (Wikipedia). Cardiolipin biosynthesis occurs mainly in the mitochondria, but there also exists an alternative synthesis route for CDP-diacylglycerol that takes place in the endoplasmic reticulum. This second route may supplement this pathway. All membrane-localized enzymes are coloured dark green in the image. First, dihydroxyacetone phosphate (or glycerone phosphate) from glycolysis is used by the cytosolic enzyme glycerol-3-phosphate dehydrogenase [NAD(+)] to synthesize sn-glycerol 3-phosphate. Second, the mitochondrial outer membrane enzyme glycerol-3-phosphate acyltransferase esterifies an acyl-group to the sn-1 position of sn-glycerol 3-phosphate to form 1-acyl-sn-glycerol 3-phosphate (lysophosphatidic acid or LPA). Third, the enzyme 1-acyl-sn-glycerol-3-phosphate acyltransferase converts LPA into phosphatidic acid (PA or 1,2-diacyl-sn-glycerol 3-phosphate) by esterifying an acyl-group to the sn-2 position of the glycerol backbone. PA is then transferred to the inner mitochondrial membrane to continue cardiolipin synthesis. Fourth, magnesium-dependent phosphatidate cytidylyltransferase catalyzes the conversion of PA into CDP-diacylglycerol. Fifth, CDP-diacylglycerol--glycerol-3-phosphate 3-phosphatidyltransferase synthesizes phosphatidylglycerophosphate (PGP). Sixth, phosphatidylglycerophosphatase and protein-tyrosine phosphatase dephosphorylates PGP to form phosphatidylglycerol (PG). Last, cardiolipin synthase catalyzes the synthesis of cardiolipin by transferring a phosphatidyl group from a second CDP-diacylglycerol to PG. It requires a divalent metal cation cofactor.

Reactions among these elements
1. Dihydroxyacetone phosphate + NADH => Glycerol 3-phosphate + NAD; catalysed by Glycerol-3-phosphate dehydrogenase [NAD(+)], cytoplasmic (Gpd1)

Proteins
Glycerol-3-phosphate dehydrogenase [NAD(+)], cytoplasmic (Gpd1, P13707); Glycerol-3-phosphate dehydrogenase [NAD(+)], cytoplasmic (Gpd1, Q5DTS5); 1-Acyl-sn-glycerol-3-phosphate acyltransferase epsilon (Agpat5, Q9D1E8); 1-acyl-sn-glycerol-3-phosphate acyltransferase epsilon (Agpat5, Q8CGN6); Phosphatidate cytidylyltransferase 2 (Cds2, Q99L43); Phosphatidate cytidylyltransferase 2 (Cds2, Q6NSU1); CDP-diacylglycerol--glycerol-3-phosphate 3-phosphatidyltransferase, mitochondrial (Pgs1, Q8BHF7); CDP-diacylglycerol--glycerol-3-phosphate 3-phosphatidyltransferase, mitochondrial (Pgs1, Q8R4R7); Phosphatidylglycerophosphatase and protein-tyrosine phosphatase 1 (Ptpmt1, Q66GT5); Phosphatidylglycerophosphatase and protein-tyrosine phosphatase 1 (Ptpmt1, Q9D622); Glycerol-3-phosphate acyltransferase; Cardiolipin synthase

Genes in the diagram
Gpam, Crls1

Metabolites
Coenzyme A; Cytidine monophosphate; Cytidine triphosphate; Dihydroxyacetone phosphate; Glycerol 3-phosphate; Hydrogen Ion; NAD; NADH; PG(16:0/16:0); Phosphate; Pyrophosphate; Tridecanoyl-CoA; Water

References
PMID 3027100, PMID 3755721, PMID 3015943, PMID 1721057, PMID 16682971, PMID 16141072